Path2Models BMID000000140884: Nicotinate and nicotinamide metabolism
Organism: Synechococcus elongatus (strain PCC 7942)
13 reactions and 12 genes.
The model assigns no subsystems; reactions are grouped by the KEGG pathway of their KEGG reaction, so a group may be only a fragment of its pathway. Arrows are two-way because the pipeline did not curate directions.

reaction | equation | compartment | EC | gene rule | PMID
MNXR55085_i: L-aspartate:oxygen oxidoreductase | H(+) + hydrogen peroxide + Iminoaspartate <=> dioxygen + L-aspartate(1-) | intracellular | 1.4.3.16 | Synpcc7942_1881 | -
MNXR60407_i: L-aspartate:NADP+ oxidoreductase (deaminating) | H(+) + H(+) + Iminoaspartate + NADPH <=> L-aspartate(1-) + NADP(+) | intracellular | 1.4.1.21 | Synpcc7942_1881 | -
MNXR55081_i: L-aspartate:NAD+ oxidoreductase (deaminating) | H(+) + H(+) + NADH(2-) + Iminoaspartate <=> L-aspartate(1-) + NAD(+) | intracellular | 1.4.1.21 | Synpcc7942_1881 | -
MNXR3769_i: deamido-NAD+:ammonia ligase (AMP-forming) | H(+) + diphosphate(3-) + AMP + NAD(+) <=> NH4(+) + ATP + deamido-NAD(2-) | intracellular | 6.3.1.5, 6.3.5.1 | Synpcc7942_0105 | -
MNXR3836_i: ATP:nicotinamide-nucleotide adenylyltransferase | H(+) + nicotinate beta-D-ribonucleotide + ATP <=> diphosphate(3-) + deamido-NAD(2-) | intracellular | 2.7.7.1, 2.7.7.18 | Synpcc7942_0106 or Synpcc7942_0205 | -
MNXR33034_i: Deamido-NAD+:L-glutamine amido-ligase (AMP-forming) | H2O + ATP + deamido-NAD(2-) + L-glutamine zwitterion <=> H(+) + diphosphate(3-) + AMP + NAD(+) + L-glutamate | intracellular | 6.3.1.5, 6.3.5.1 | Synpcc7942_0105 | -
MNXR3827_i: ATP:nicotinamide-nucleotide adenylyltransferase | H(+) + ATP + beta-nicotinamide D-ribonucleotide <=> diphosphate(3-) + NAD(+) | intracellular | 2.7.7.1, 2.7.7.18 | Synpcc7942_0106 or Synpcc7942_0205 | -
MNXR3759_i: ATP:NAD+ 2'-phosphotransferase | H(+) + NADP(+) + ADP <=> ATP + NAD(+) | intracellular | 2.7.1.23 | Synpcc7942_1865 or Synpcc7942_2304 or Synpcc7942_1610 or Synpcc7942_1611 or Synpcc7942_1612 | -
MNXR3771_i: NADPH:NAD+ oxidoreductase | NADPH + NAD(+) <=> NADH(2-) + NADP(+) | intracellular | 1.6.1.1, 1.6.1.2 | Synpcc7942_1610 or Synpcc7942_1611 or Synpcc7942_1612 or Synpcc7942_1865 or Synpcc7942_2304 | -
MNXR55770_i: Nicotinate-nucleotide:pyrophosphate phosphoribosyltransferase (carboxylating) | 2 H(+) + 5-phosphoribosyl diphosphate + quinolinate(2-) <=> diphosphate(3-) + CO(2) + nicotinate beta-D-ribonucleotide | intracellular | 2.4.2.19 | Synpcc7942_0951 | -
MNXR3870_i: Nicotinate D-ribonucleotide phosphohydrolase | nicotinate beta-D-ribonucleotide + H2O <=> beta-D-ribosylnicotinate + phosphate | intracellular | 3.1.3.5 | Synpcc7942_2063 | -
MNXR55871_i: glycerone phosphate:iminosuccinate alkyltransferase (cyclizing) | Iminoaspartate + glycerone phosphate <=> 2 H2O + quinolinate(2-) + phosphate | intracellular | 2.5.1.72 | Synpcc7942_1448 | -
MNXR15016_i: Nicotinamide ribonucleotide phosphohydrolase | H2O + beta-nicotinamide D-ribonucleotide <=> beta-nicotinamide D-riboside + phosphate | intracellular | 3.1.3.5 | Synpcc7942_2063 | -

Genes: Synpcc7942_1881, Synpcc7942_1448, Synpcc7942_0951, Synpcc7942_2063, Synpcc7942_0106, Synpcc7942_0205, Synpcc7942_0105, Synpcc7942_1865, Synpcc7942_2304, Synpcc7942_1610, Synpcc7942_1611, Synpcc7942_1612